# Biosynthesis of secondary metabolites - Fusarium verticillioides (part 2 of 3)
KEGG pathway fvr01110
Organism: Fusarium verticillioides (Eukaryotes > Fungi > Ascomycetes > Sordariomycetes)
Projected from a reference pathway through KEGG orthologs, so not all of it need apply to this organism.

Fusarinine C biosynthesis, ornithine => fusarinine C (module M01071, partly present)
4. Anhydromevalonyl-CoA + N5-Hydroxy-L-ornithine => N5-Anhydromevalonyl-N5-hydroxy-L-ornithine. N5-Hydroxy-L-ornithine + Anhydromevalonyl-CoA <=> N5-Anhydromevalonyl-N5-hydroxy-L-ornithine + CoA (R13753, EC 2.3.1.-). Catalysed by N5-hydroxy-L-ornithine N5-transacylase: FVEG_08699, FVEG_11329, FVEG_12504.
5. N5-Anhydromevalonyl-N5-hydroxy-L-ornithine => Fusarinine C. 3 N5-Anhydromevalonyl-N5-hydroxy-L-ornithine <=> Fusarinine C (R13754). Catalysed by fusarinine C synthase: FVEG_08697.

Further reactions
  Cycloartenol <=> 24-Methylidenecycloartanol. Cycloartenol + S-Adenosyl-L-methionine <=> 24-Methylidenecycloartanol + S-Adenosyl-L-homocysteine (R07481, EC 2.1.1.41). Catalysed by sterol 24-C-methyltransferase: FVEG_05904, FVEG_13091.
  Obtusifoliol <=> 4alpha-Methyl-5alpha-ergosta-8,14,24(28)-trien-3beta-ol. Obtusifoliol + 3 [Reduced NADPH---hemoprotein reductase] + 3 Oxygen <=> 4alpha-Methyl-5alpha-ergosta-8,14,24(28)-trien-3beta-ol + Formate + 3 [Oxidized NADPH---hemoprotein reductase] + 4 H2O (R05731, EC 1.14.14.154). Catalysed by sterol 14alpha-demethylase: FVEG_01123, FVEG_10277, FVEG_12391.
  4alpha-Methyl-5alpha-ergosta-8,14,24(28)-trien-3beta-ol <=> 4alpha-Methylfecosterol. 4alpha-Methyl-5alpha-ergosta-8,14,24(28)-trien-3beta-ol + NADPH + H+ <=> 4alpha-Methylfecosterol + NADP+ (R07483, EC 1.3.1.70). Catalysed by Delta14-sterol reductase: FVEG_05520, FVEG_09413.
  4alpha-Methylfecosterol <=> 24-Methylenelophenol (R07484, EC 5.3.3.5). Catalysed by cholestenol Delta-isomerase: FVEG_07039, FVEG_11622, FVEG_17062.
  Delta7-Avenasterol <=> 5-Dehydroavenasterol. Delta7-Avenasterol + 2 Ferrocytochrome b5 + Oxygen + 2 H+ <=> 5-Dehydroavenasterol + 2 Ferricytochrome b5 + 2 H2O (R07486, EC 1.14.19.20). Catalysed by Delta7-sterol 5-desaturase: FVEG_06768, FVEG_09178.
  5-Dehydroavenasterol <=> Isofucosterol (R07487, EC 1.3.1.21). Catalysed by 7-dehydrocholesterol reductase: FVEG_13662.
  Isofucosterol <=> beta-Sitosterol. Isofucosterol + NADPH + H+ <=> beta-Sitosterol + NADP+ (R07488, EC 1.3.1.-). Catalysed by Delta24-sterol reductase: FVEG_03845, FVEG_04514.
  5-Dehydroepisterol <=> 24-Methylenecholesterol (R07492, EC 1.3.1.21). Catalysed by 7-dehydrocholesterol reductase: FVEG_13662.
  24-Methylenecholesterol <=> Campesterol. 24-Methylenecholesterol + NADPH + H+ <=> Campesterol + NADP+ (R07493, EC 1.3.1.-). Catalysed by Delta24-sterol reductase: FVEG_03845, FVEG_04514.
  Norsolorinic acid <=> (1'S)-Averantin. (1'S)-Averantin + NADP+ <=> Norsolorinic acid + NADPH + H+ (R10309, EC 1.1.1.349). Catalysed by norsolorinic acid ketoreductase: FVEG_09885, FVEG_13322.
  1'-Hydroxyversicolorone <=> Versiconal hemiacetal acetate. 1'-Hydroxyversicolorone + NADPH + H+ + Oxygen <=> Versiconal hemiacetal acetate + NADP+ + H2O (R10477). Catalysed by hydroxyversicolorone monooxygenase: FVEG_07646.
  Versiconal hemiacetal acetate <=> Versiconal. Versiconal hemiacetal acetate + H2O <=> Versiconal + Acetate (R10401, EC 3.1.1.94). Catalysed by versiconal hemiacetal acetate esterase: FVEG_03630, FVEG_07643.
  OPC8-CoA <=> trans-2-Enoyl-OPC8-CoA. OPC8-CoA + FAD <=> trans-2-Enoyl-OPC8-CoA + FADH2 (R07888, EC 1.3.3.6). Catalysed by acyl-CoA oxidase: FVEG_11982.
  3-Oxo-OPC8-CoA <=> OPC6-CoA. OPC6-CoA + Acetyl-CoA <=> CoA + 3-Oxo-OPC8-CoA (R07891, EC 2.3.1.16). Catalysed by acetyl-CoA acyltransferase 1: FVEG_01806, FVEG_03315, FVEG_04053, FVEG_10433, FVEG_13890.
  OPC6-CoA <=> trans-2-Enoyl-OPC6-CoA. OPC6-CoA + FAD <=> trans-2-Enoyl-OPC6-CoA + FADH2 (R07892, EC 1.3.3.6). Catalysed by acyl-CoA oxidase: FVEG_11982.
  3-Oxo-OPC6-CoA <=> OPC4-CoA. OPC4-CoA + Acetyl-CoA <=> CoA + 3-Oxo-OPC6-CoA (R07895, EC 2.3.1.16). Catalysed by acetyl-CoA acyltransferase 1: FVEG_01806, FVEG_03315, FVEG_04053, FVEG_10433, FVEG_13890.
  OPC4-CoA <=> trans-2-Enoyl-OPC4-CoA. OPC4-CoA + FAD <=> trans-2-Enoyl-OPC4-CoA + FADH2 (R07896, EC 1.3.3.6). Catalysed by acyl-CoA oxidase: FVEG_11982.
  3-Oxo-OPC4-CoA <=> (+)-7-Isojasmonic acid CoA. (+)-7-Isojasmonic acid CoA + Acetyl-CoA <=> CoA + 3-Oxo-OPC4-CoA (R07899, EC 2.3.1.16). Catalysed by acetyl-CoA acyltransferase 1: FVEG_01806, FVEG_03315, FVEG_04053, FVEG_10433, FVEG_13890.
  L-Phenylalanine <=> trans-Cinnamate. L-Phenylalanine <=> trans-Cinnamate + Ammonia (R00697, EC 4.3.1.24). Catalysed by phenylalanine ammonia-lyase: FVEG_03798, FVEG_10552.
  4-Coumarate <=> p-Coumaroyl-CoA. ATP + 4-Coumarate + CoA <=> AMP + Diphosphate + p-Coumaroyl-CoA (R01616, EC 6.2.1.12). Catalysed by 4-coumarate--CoA ligase: FVEG_02988, FVEG_08886, FVEG_10510, FVEG_12997, FVEG_15898, FVEG_17473.
  ent-Kaurene <=> Kaur-16-en-18-ol. ent-Kaurene + [Reduced NADPH---hemoprotein reductase] + Oxygen <=> Kaur-16-en-18-ol + [Oxidized NADPH---hemoprotein reductase] + H2O (R06291, EC 1.14.14.86). Catalysed by ent-kaurene oxidase: FVEG_16575.
  Kaur-16-en-18-ol <=> Kaur-16-en-18-al. Kaur-16-en-18-ol + [Reduced NADPH---hemoprotein reductase] + Oxygen <=> Kaur-16-en-18-al + [Oxidized NADPH---hemoprotein reductase] + 2 H2O (R06292, EC 1.14.14.86). Catalysed by ent-kaurene oxidase: FVEG_16575.
  Kaur-16-en-18-al <=> Kaur-16-en-18-oic acid. Kaur-16-en-18-al + [Reduced NADPH---hemoprotein reductase] + Oxygen <=> Kaur-16-en-18-oic acid + [Oxidized NADPH---hemoprotein reductase] + H2O (R06293, EC 1.14.14.86). Catalysed by ent-kaurene oxidase: FVEG_16575.
  trans-Anhydromevalonate 5-phosphate <=> Isopentenyl phosphate. trans-Anhydromevalonate 5-phosphate <=> Isopentenyl phosphate + CO2 (R12895, EC 4.1.1.126). Catalysed by flavin prenyltransferase: FVEG_03406, FVEG_15727, FVEG_16811, FVEG_17112.
  4-Hydroxybenzoate + all-trans-Polyprenyl diphosphate <=> 4-Hydroxy-3-polyprenylbenzoate. all-trans-Polyprenyl diphosphate + 4-Hydroxybenzoate <=> 4-Hydroxy-3-polyprenylbenzoate + Diphosphate (R05000, EC 2.5.1.39). Catalysed by 4-hydroxybenzoate polyprenyltransferase: FVEG_11393.
  4-Hydroxy-3-polyprenylbenzoate <=> 2-Polyprenylphenol. 2-Polyprenylphenol + CO2 <=> 4-Hydroxy-3-polyprenylbenzoate (R04985, EC 4.1.1.98). Catalysed by flavin prenyltransferase: FVEG_03406, FVEG_15727, FVEG_16811, FVEG_17112.
  2-Methoxy-6-all-trans-polyprenyl-1,4-benzoquinol <=> 5-Methoxy-2-methyl-3-(all-trans-polyprenyl)benzene-1,4-diol. S-Adenosyl-L-methionine + 2-Methoxy-6-all-trans-polyprenyl-1,4-benzoquinol <=> S-Adenosyl-L-homocysteine + 5-Methoxy-2-methyl-3-(all-trans-polyprenyl)benzene-1,4-diol (R09737, EC 2.1.1.201). Catalysed by 2-methoxy-6-polyprenyl-1,4-benzoquinol methylase: FVEG_03869.
  5-Methoxy-2-methyl-3-(all-trans-polyprenyl)benzene-1,4-diol <=> 3-Demethylubiquinol. 5-Methoxy-2-methyl-3-(all-trans-polyprenyl)benzene-1,4-diol + Reduced acceptor + Oxygen <=> 3-Demethylubiquinol + Acceptor + H2O (R12067, EC 1.14.99.60). Catalysed by 3-demethoxyubiquinol 3-hydroxylase: FVEG_02636.
  D-Fructose 6-phosphate <=> D-Mannose 6-phosphate. D-Mannose 6-phosphate <=> D-Fructose 6-phosphate (R00772, EC 5.3.1.8). Catalysed by mannose-6-phosphate isomerase: FVEG_04251, FVEG_11162.
  D-Mannose 6-phosphate <=> D-Mannose 1-phosphate (R01818, EC 5.4.2.8). Catalysed by phosphomannomutase: FVEG_08054.
  D-Mannose 1-phosphate <=> GDP-mannose. GTP + D-Mannose 1-phosphate <=> Diphosphate + GDP-mannose (R00885, EC 2.7.7.13). Catalysed by mannose-1-phosphate guanylyltransferase: FVEG_01888, FVEG_04268.
  Indoleglycerol phosphate <=> Indole. Indoleglycerol phosphate <=> Indole + D-Glyceraldehyde 3-phosphate (R02340, EC 4.2.1.20). Catalysed by tryptophan synthase beta chain: FVEG_13904.
  L-Methionine <=> S-Adenosyl-L-methionine. Orthophosphate + Diphosphate + S-Adenosyl-L-methionine <=> ATP + L-Methionine + H2O (R00177, EC 2.5.1.6). Catalysed by S-adenosylmethionine synthetase: FVEG_00882.
  L-Aspartate 4-semialdehyde <=> (2S,4S)-4-Hydroxy-2,3,4,5-tetrahydrodipicolinate. L-Aspartate 4-semialdehyde + Pyruvate <=> (2S,4S)-4-Hydroxy-2,3,4,5-tetrahydrodipicolinate + H2O (R10147, EC 4.3.3.7). Catalysed by 4-hydroxy-tetrahydrodipicolinate synthase: FVEG_05936.
  L-Tryptophan <=> Tryptamine. L-Tryptophan <=> Tryptamine + CO2 (R00685, EC 4.1.1.105, 4.1.1.28). Catalysed by aromatic-L-amino-acid/L-tryptophan decarboxylase: FVEG_04215, FVEG_12988.
  Amylose <=> Starch (R02110, EC 2.4.1.18). Catalysed by 1,4-alpha-glucan branching enzyme: FVEG_11351.
  Lycopene <=> gamma-Carotene (R05341, EC 5.5.1.19). Catalysed by 15-cis-phytoene synthase / lycopene beta-cyclase: FVEG_10718.
  gamma-Carotene <=> beta-Carotene (R03824, EC 5.5.1.19). Catalysed by 15-cis-phytoene synthase / lycopene beta-cyclase: FVEG_10718.
  L-Arogenate <=> L-Phenylalanine. L-Arogenate <=> L-Phenylalanine + H2O + CO2 (R00691, EC 4.2.1.51). Catalysed by prephenate dehydratase: FVEG_07047.
  O-Acetyl-L-serine + Hydrogen sulfide <=> L-Cysteine. O-Acetyl-L-serine + Hydrogen sulfide <=> L-Cysteine + Acetate (R00897, EC 2.5.1.47). Catalysed by cysteine synthase: FVEG_00677, FVEG_05291; O-acetylhomoserine/O-acetylserine sulfhydrylase: FVEG_03153, FVEG_03158, FVEG_09495, FVEG_12529.
  3-Dehydroshikimate <=> 3,4-Dihydroxybenzoate. 3-Dehydroshikimate <=> 3,4-Dihydroxybenzoate + H2O (R01627, EC 4.2.1.118). Catalysed by 3-dehydroshikimate dehydratase: FVEG_05966, FVEG_09878.
  L-Histidine => Hercynine. L-Histidine + 3 S-Adenosyl-L-methionine + H+ <=> Hercynine + 3 S-Adenosyl-L-homocysteine (R01169, EC 2.1.1.44). Catalysed by L-histidine Nalpha-methyltransferase / hercynylcysteine S-oxide synthase: FVEG_15947.
  24-Methylenecholesterol <=> 24-epi-Campesterol. 24-Methylenecholesterol + NADPH + H+ <=> 24-epi-Campesterol + NADP+ (R11096, EC 1.3.1.-). Catalysed by Delta24-sterol reductase: FVEG_03845, FVEG_04514.
  trans,trans-Farnesyl diphosphate <=> ditrans,polycis-Polyprenyl diphosphate. trans,trans-Farnesyl diphosphate + n Isopentenyl diphosphate <=> ditrans,polycis-Polyprenyl diphosphate + n Diphosphate (R05556, EC 2.5.1.87). Catalysed by ditrans,polycis-polyprenyl diphosphate synthase: FVEG_00745; dehydrodolichyl diphosphate syntase complex subunit NUS1: FVEG_01386.
  trans,trans-Farnesyl diphosphate <=> all-trans-Hexaprenyl diphosphate. trans,trans-Farnesyl diphosphate + 3 Isopentenyl diphosphate <=> all-trans-Hexaprenyl diphosphate + 3 Diphosphate (R09245, EC 2.5.1.83). Catalysed by hexaprenyl diphosphate synthase: FVEG_11617.
  trans,trans-Farnesyl diphosphate <=> S-Farnesyl protein. trans,trans-Farnesyl diphosphate + Protein-cysteine <=> S-Farnesyl protein + Diphosphate (R09844, EC 2.5.1.58). Catalysed by protein farnesyltransferase subunit beta: FVEG_01886; protein farnesyltransferase/geranylgeranyltransferase type-1 subunit alpha: FVEG_04522.
  S-Farnesyl protein <=> Protein C-terminal S-farnesyl-L-cysteine. S-Farnesyl protein + H2O <=> Protein C-terminal S-farnesyl-L-cysteine + Peptide (R09845, EC 3.4.24.84). Catalysed by STE24 endopeptidase: FVEG_04535; intramembrane prenyl-peptidase: FVEG_09156.
  Protein C-terminal S-farnesyl-L-cysteine <=> Protein C-terminal S-farnesyl-L-cysteine methyl ester. S-Adenosyl-L-methionine + Protein C-terminal S-farnesyl-L-cysteine <=> S-Adenosyl-L-homocysteine + Protein C-terminal S-farnesyl-L-cysteine methyl ester (R04496, EC 2.1.1.100). Catalysed by protein-S-isoprenylcysteine O-methyltransferase: FVEG_05425.
  Farnesylcysteine <=> 2-trans,6-trans-Farnesal. Farnesylcysteine + Oxygen + H2O <=> 2-trans,6-trans-Farnesal + L-Cysteine + Hydrogen peroxide (R09562, EC 1.8.3.5, 1.8.3.6). Catalysed by prenylcysteine oxidase / farnesylcysteine lyase: FVEG_04685.
  Lanosterol <=> 4,4-Dimethyl-5alpha-cholesta-8,14,24-trien-3beta-ol. Lanosterol + 6 Reduced ferredoxin + 6 H+ + 3 Oxygen <=> 4,4-Dimethyl-5alpha-cholesta-8,14,24-trien-3beta-ol + Formate + 6 Oxidized ferredoxin + 4 H2O (R12323, EC 1.14.15.36). Catalysed by sterol 14alpha-demethylase: FVEG_01123, FVEG_10277, FVEG_12391.
  Zymosterol <=> 5alpha-Cholest-8-en-3beta-ol. Zymosterol + NADPH + H+ <=> 5alpha-Cholest-8-en-3beta-ol + NADP+ (R07498, EC 1.3.1.72). Catalysed by Delta24-sterol reductase: FVEG_03845, FVEG_04514.
  Acyl-carrier protein + Malonyl-CoA <=> Malonyl-[acyl-carrier protein]. Malonyl-CoA + Acyl-carrier protein <=> CoA + Malonyl-[acyl-carrier protein] (R01626, EC 2.3.1.39). Catalysed by [acyl-carrier-protein] S-malonyltransferase: FVEG_02679.
  Acetyl-CoA + Oxaloacetate <=> Citrate. ATP + Citrate + CoA <=> ADP + Orthophosphate + Acetyl-CoA + Oxaloacetate (R00352, EC 2.3.3.8). Catalysed by ATP citrate (pro-S)-lyase: FVEG_04667, FVEG_04670.
  Acetyl-CoA <=> Malonyl-CoA. ATP + Acetyl-CoA + HCO3- <=> ADP + Orthophosphate + Malonyl-CoA (R00742, EC 6.4.1.2). Catalysed by acetyl-CoA carboxylase / biotin carboxylase 1: FVEG_05556.
  Acetaldehyde <=> Acetate. Acetaldehyde + NAD+ + H2O <=> Acetate + NADH + H+ (R00710, EC 1.2.1.3). Catalysed by aldehyde dehydrogenase (NAD+): FVEG_00151, FVEG_00585, FVEG_00853, FVEG_01702, FVEG_04346, FVEG_04396, FVEG_06508, FVEG_07427, FVEG_09411, FVEG_10377, FVEG_11973, FVEG_13243.
  Acetate <=> Acetyl-CoA. ATP + Acetate + CoA <=> AMP + Diphosphate + Acetyl-CoA (R00235, EC 6.2.1.1). Catalysed by acetyl-CoA synthetase: FVEG_00781, FVEG_09899.
  Propanoyl-CoA + Acetyl-CoA <=> 2-Methylacetoacetyl-CoA. Propanoyl-CoA + Acetyl-CoA <=> CoA + 2-Methylacetoacetyl-CoA (R00927, EC 2.3.1.16). Catalysed by acetyl-CoA acyltransferase 1: FVEG_01806, FVEG_03315, FVEG_04053, FVEG_10433, FVEG_13890.
  cis-beta-D-Glucosyl-2-hydroxycinnamate <=> cis-2-Hydroxycinnamate. cis-beta-D-Glucosyl-2-hydroxycinnamate + H2O <=> cis-2-Hydroxycinnamate + D-Glucose (R04998, EC 3.2.1.21). Catalysed by beta-glucosidase: FVEG_03441, FVEG_05304, FVEG_12275; beta-glucosidase: FVEG_00118, FVEG_00180, FVEG_00412, FVEG_03574, FVEG_03642, FVEG_05521, FVEG_06728, FVEG_07762, FVEG_08365, FVEG_08890, FVEG_09248, FVEG_10024, FVEG_10788, FVEG_11749, FVEG_13055, FVEG_13391, FVEG_14865, FVEG_14974, FVEG_16453, FVEG_17204.
  trans-Cinnamate <=> Cinnamoyl-CoA. ATP + trans-Cinnamate + CoA <=> AMP + Diphosphate + Cinnamoyl-CoA (R02255, EC 6.2.1.12). Catalysed by 4-coumarate--CoA ligase: FVEG_02988, FVEG_08886, FVEG_10510, FVEG_12997, FVEG_15898, FVEG_17473.
  Very-long-chain acyl-CoA + Malonyl-CoA <=> Very-long-chain 3-oxoacyl-CoA. Very-long-chain acyl-CoA + Malonyl-CoA <=> Very-long-chain 3-oxoacyl-CoA + CO2 + CoA (R10825, EC 2.3.1.199). Catalysed by fatty acid elongase 3: FVEG_07913.
  Malonyl-CoA <=> Dodecanoyl-[acyl-carrier protein]. Malonyl-CoA + Acetyl-CoA <=> Dodecanoyl-[acyl-carrier protein] (R11671). Catalysed by 3-oxoacyl-[acyl-carrier protein] reductase: FVEG_03065, FVEG_03628, FVEG_10215, FVEG_12246, FVEG_12920, FVEG_13610; [acyl-carrier-protein] S-malonyltransferase: FVEG_02679.
  4-Hydroxybenzoate + all-trans-Nonaprenyl diphosphate <=> 3-Nonaprenyl-4-hydroxybenzoate. all-trans-Nonaprenyl diphosphate + 4-Hydroxybenzoate <=> Diphosphate + 3-Nonaprenyl-4-hydroxybenzoate (R07273, EC 2.5.1.39). Catalysed by 4-hydroxybenzoate polyprenyltransferase: FVEG_11393.
  L-Aspartate <=> Oxaloacetate. L-Aspartate + 2-Oxoglutarate <=> Oxaloacetate + L-Glutamate (R00355, EC 2.6.1.1). Catalysed by aspartate aminotransferase, cytoplasmic: FVEG_06348, FVEG_12365; aspartate aminotransferase, mitochondrial: FVEG_11407.
  Oxaloacetate <=> Phosphoenolpyruvate. ATP + Oxaloacetate <=> ADP + Phosphoenolpyruvate + CO2 (R00341, EC 4.1.1.49). Catalysed by phosphoenolpyruvate carboxykinase (ATP): FVEG_02289.
  Pyruvate <=> Phosphoenolpyruvate. ATP + Pyruvate + H2O <=> AMP + Phosphoenolpyruvate + Orthophosphate (R00199, EC 2.7.9.2). Catalysed by pyruvate, water dikinase: FVEG_13461.
  Pyruvate <=> Phosphoenolpyruvate. ATP + Pyruvate <=> ADP + Phosphoenolpyruvate (R00200, EC 2.7.1.40). Catalysed by pyruvate kinase: FVEG_12776.
  Pyruvate <=> Acetyl-CoA. Pyruvate + CoA + NAD+ <=> Acetyl-CoA + CO2 + NADH + H+ (R00209, EC 1.2.1.104). Catalysed by pyruvate dehydrogenase E1 component subunit alpha: FVEG_07074; pyruvate dehydrogenase E1 component subunit beta: FVEG_13090; dihydrolipoyl dehydrogenase: FVEG_05079; pyruvate dehydrogenase E2 component (dihydrolipoyllysine-residue acetyltransferase): FVEG_10358.
  4-Coumarate <=> 4-Hydroxystyrene. 4-Coumarate <=> 4-Hydroxystyrene + CO2 (R02952, EC 4.1.1.102). Catalysed by flavin prenyltransferase: FVEG_03406, FVEG_15727, FVEG_16811, FVEG_17112.
  Caffeate <=> Caffeoyl-CoA. ATP + Caffeate + CoA <=> AMP + Diphosphate + Caffeoyl-CoA (R01943, EC 6.2.1.12). Catalysed by 4-coumarate--CoA ligase: FVEG_02988, FVEG_08886, FVEG_10510, FVEG_12997, FVEG_15898, FVEG_17473.
  Ferulate <=> Feruloyl-CoA. ATP + Ferulate + CoA <=> AMP + Diphosphate + Feruloyl-CoA (R02194, EC 6.2.1.12). Catalysed by 4-coumarate--CoA ligase: FVEG_02988, FVEG_08886, FVEG_10510, FVEG_12997, FVEG_15898, FVEG_17473.
  Sinapyl alcohol <=> Syringyl lignin (R03919, EC 1.11.1.21). Catalysed by catalase-peroxidase: FVEG_10866, FVEG_12888.
  Sinapate <=> Sinapoyl-CoA. ATP + Sinapate + CoA <=> AMP + Diphosphate + Sinapoyl-CoA (R02221, EC 6.2.1.12). Catalysed by 4-coumarate--CoA ligase: FVEG_02988, FVEG_08886, FVEG_10510, FVEG_12997, FVEG_15898, FVEG_17473.
  5-Hydroxyferulic acid <=> 5-Hydroxyferuloyl-CoA. 5-Hydroxyferulic acid + CoA + ATP <=> 5-Hydroxyferuloyl-CoA + AMP + Diphosphate (R06583, EC 6.2.1.12). Catalysed by 4-coumarate--CoA ligase: FVEG_02988, FVEG_08886, FVEG_10510, FVEG_12997, FVEG_15898, FVEG_17473.
  3,4-Dihydroxy-L-phenylalanine <=> Dopamine. 3,4-Dihydroxy-L-phenylalanine <=> Dopamine + CO2 (R02080, EC 4.1.1.28). Catalysed by aromatic-L-amino-acid/L-tryptophan decarboxylase: FVEG_04215, FVEG_12988.
  Dopamine <=> 3,4-Dihydroxyphenylacetaldehyde. Dopamine + H2O + Oxygen <=> 3,4-Dihydroxyphenylacetaldehyde + Ammonia + Hydrogen peroxide (R04300, EC 1.4.3.21, 1.4.3.4). Catalysed by monoamine oxidase: FVEG_00169, FVEG_01667, FVEG_06242, FVEG_08362, FVEG_11008; primary-amine oxidase: FVEG_04368, FVEG_08565, FVEG_09371, FVEG_10879, FVEG_11764, FVEG_11971, FVEG_12223, FVEG_13749, FVEG_15472.
  L-Tyrosine <=> 3,4-Dihydroxy-L-phenylalanine. L-Tyrosine + Oxygen <=> 3,4-Dihydroxy-L-phenylalanine + H2O (R00731, EC 1.14.18.1). Catalysed by tyrosinase: FVEG_01614, FVEG_03534, FVEG_03589, FVEG_04071, FVEG_06859, FVEG_07441, FVEG_07596, FVEG_07657, FVEG_08309, FVEG_09948, FVEG_10660, FVEG_11137, FVEG_11735, FVEG_12404, FVEG_12513, FVEG_12936, FVEG_13776.
  L-Tyrosine <=> 3-(4-Hydroxyphenyl)pyruvate. L-Tyrosine + 2-Oxoglutarate <=> 3-(4-Hydroxyphenyl)pyruvate + L-Glutamate (R00734, EC 2.6.1.1, 2.6.1.5, 2.6.1.57, 2.6.1.9). Catalysed by histidinol-phosphate aminotransferase: FVEG_04205; aromatic amino acid aminotransferase I / 2-aminoadipate transaminase: FVEG_01416, FVEG_03489; aspartate aminotransferase, cytoplasmic: FVEG_06348, FVEG_12365; aspartate aminotransferase, mitochondrial: FVEG_11407.
  L-Tyrosine <=> Tyramine. L-Tyrosine <=> Tyramine + CO2 (R00736, EC 4.1.1.28). Catalysed by aromatic-L-amino-acid/L-tryptophan decarboxylase: FVEG_04215, FVEG_12988.
  Tyramine <=> Dopamine. Tyramine + Oxygen + NADH + H+ <=> Dopamine + NAD+ + H2O (R02383, EC 1.14.18.1). Catalysed by tyrosinase: FVEG_01614, FVEG_03534, FVEG_03589, FVEG_04071, FVEG_06859, FVEG_07441, FVEG_07596, FVEG_07657, FVEG_08309, FVEG_09948, FVEG_10660, FVEG_11137, FVEG_11735, FVEG_12404, FVEG_12513, FVEG_12936, FVEG_13776.
  Coniferyl alcohol <=> Guaiacyl lignin (R02596, EC 1.11.1.21). Catalysed by catalase-peroxidase: FVEG_10866, FVEG_12888.
  4-Coumaryl alcohol <=> p-Hydroxyphenyl lignin (R04007, EC 1.11.1.21). Catalysed by catalase-peroxidase: FVEG_10866, FVEG_12888.
  Geranylgeranyl diphosphate <=> all-trans-Hexaprenyl diphosphate. Geranylgeranyl diphosphate + 2 Isopentenyl diphosphate <=> all-trans-Hexaprenyl diphosphate + 2 Diphosphate (R09246, EC 2.5.1.82). Catalysed by hexaprenyl diphosphate synthase: FVEG_11617.
  Dimethylallyl diphosphate <=> tRNA containing 6-isopentenyladenosine. Dimethylallyl diphosphate + tRNA adenine <=> Diphosphate + tRNA containing 6-isopentenyladenosine (R01122, EC 2.5.1.75). Catalysed by tRNA dimethylallyltransferase: FVEG_15920.
  Menaquinone <=> Menaquinol. Menaquinone + H+ + NADH <=> Menaquinol + NAD+ (R02964, EC 1.6.5.2). Catalysed by NAD(P)H dehydrogenase (quinone): FVEG_08603; NAD(P)H dehydrogenase (quinone): FVEG_09479, FVEG_09951.
  Phylloquinol <=> Phylloquinone. Phylloquinone + NADH + H+ <=> Phylloquinol + NAD+ (R03816, EC 1.6.5.2). Catalysed by NAD(P)H dehydrogenase (quinone): FVEG_08603; NAD(P)H dehydrogenase (quinone): FVEG_09479, FVEG_09951.
  Roquefortine D <=> Roquefortine C (R12440, EC 1.-.-.-). Catalysed by gliotoxin/aspirochlorine/mycotoxins biosynthesis cytochrome P450 monooxygenase: FVEG_17488.
  Histidyltryptophyldiketopiperazine <=> Dehydrohistidyltryptophyldiketopiperazine (R12438, EC 1.-.-.-). Catalysed by gliotoxin/aspirochlorine/mycotoxins biosynthesis cytochrome P450 monooxygenase: FVEG_17488.
  L-Glutamate <=> 2-Oxoglutarate. 2 L-Glutamate + NAD+ <=> L-Glutamine + 2-Oxoglutarate + NADH + H+ (R00093, EC 1.4.1.14). Catalysed by glutamate synthase (NADH): FVEG_09511.
  2-Oxoglutarate <=> (R)-2-Hydroxybutane-1,2,4-tricarboxylate. Acetyl-CoA + H2O + 2-Oxoglutarate <=> (R)-2-Hydroxybutane-1,2,4-tricarboxylate + CoA (R00271, EC 2.3.3.14). Catalysed by homocitrate synthase: FVEG_00366, FVEG_08487, FVEG_11679.
  (R)-2-Hydroxybutane-1,2,4-tricarboxylate <=> (Z)-But-1-ene-1,2,4-tricarboxylate. (R)-2-Hydroxybutane-1,2,4-tricarboxylate <=> (Z)-But-1-ene-1,2,4-tricarboxylate + H2O (R03444, EC 4.2.1.-). Catalysed by homoaconitase: FVEG_02928.
  2-Oxoglutarate <=> Succinyl-CoA. 2-Oxoglutarate + CoA + NAD+ <=> Succinyl-CoA + CO2 + NADH + H+ (R08549, EC 1.2.1.105). Catalysed by 2-oxoglutarate dehydrogenase E1 component: FVEG_11356; dihydrolipoyl dehydrogenase: FVEG_05079; 2-oxoglutarate dehydrogenase E2 component (dihydrolipoamide succinyltransferase): FVEG_11642, FVEG_12170.
  L-Glutamate <=> L-Glutamyl 5-phosphate. ATP + L-Glutamate <=> ADP + L-Glutamyl 5-phosphate (R00239, EC 2.7.2.11). Catalysed by glutamate 5-kinase: FVEG_08231.
  L-Glutamate <=> N-Acetyl-L-glutamate. Acetyl-CoA + L-Glutamate <=> CoA + N-Acetyl-L-glutamate (R00259, EC 2.3.1.1). Catalysed by amino-acid N-acetyltransferase: FVEG_07306; glutamate N-acetyltransferase / amino-acid N-acetyltransferase: FVEG_04728.
  Uroporphyrinogen I <=> Coproporphyrinogen I. Uroporphyrinogen I <=> Coproporphyrinogen I + 4 CO2 (R04972, EC 4.1.1.37). Catalysed by uroporphyrinogen decarboxylase: FVEG_01496.
  Coproporphyrinogen III <=> Coproporphyrin III. Coproporphyrinogen III + 3 Oxygen <=> Coproporphyrin III + 3 Hydrogen peroxide (R04178, EC 1.3.3.15). Catalysed by protoporphyrinogen/coproporphyrinogen III oxidase: FVEG_01412.
  Heme <=> Heme O. Heme + H2O + trans,trans-Farnesyl diphosphate <=> Heme O + Diphosphate (R07411, EC 2.5.1.141). Catalysed by heme o synthase: FVEG_12748.
  Heme O <=> Heme A. Heme O + H2O + 2 Acceptor <=> Heme A + 2 Reduced acceptor (R07412, EC 1.17.99.9). Catalysed by heme a synthase: FVEG_01873.
  3-Phospho-D-glycerate <=> 3-Phospho-D-glyceroyl phosphate. ATP + 3-Phospho-D-glycerate <=> ADP + 3-Phospho-D-glyceroyl phosphate (R01512, EC 2.7.2.3). Catalysed by phosphoglycerate kinase: FVEG_10153.
  3-Phospho-D-glycerate <=> 3-Phosphonooxypyruvate. 3-Phospho-D-glycerate + NAD+ <=> 3-Phosphonooxypyruvate + NADH + H+ (R01513, EC 1.1.1.95). Catalysed by D-3-phosphoglycerate dehydrogenase / 2-oxoglutarate reductase: FVEG_04031, FVEG_07790.
  L-Serine <=> Pyruvate. L-Serine <=> Pyruvate + Ammonia (R00220, EC 4.3.1.17, 4.3.1.19). Catalysed by threonine dehydratase: FVEG_00354, FVEG_02842, FVEG_10537; L-serine/L-threonine ammonia-lyase: FVEG_08001.
  L-Serine <=> O-Phospho-L-serine. O-Phospho-L-serine + H2O <=> L-Serine + Orthophosphate (R00582, EC 3.1.3.3). Catalysed by phosphoserine phosphatase: FVEG_02203.
  O-Phospho-L-serine <=> 3-Phosphonooxypyruvate. O-Phospho-L-serine + 2-Oxoglutarate <=> 3-Phosphonooxypyruvate + L-Glutamate (R04173, EC 2.6.1.52). Catalysed by phosphoserine aminotransferase: FVEG_04880.
  L-Serine <=> L-Cysteine. L-Serine + Hydrogen sulfide <=> L-Cysteine + H2O (R00891, EC 4.2.1.22). Catalysed by cystathionine beta-synthase: FVEG_05602.
  L-Serine <=> L-Cystathionine. L-Serine + L-Homocysteine <=> L-Cystathionine + H2O (R01290, EC 4.2.1.22). Catalysed by cystathionine beta-synthase: FVEG_05602.
  L-Cystathionine <=> L-Cysteine. L-Cystathionine + H2O <=> L-Cysteine + Ammonia + 2-Oxobutanoate (R01001, EC 4.4.1.1). Catalysed by cystathionine gamma-lyase: FVEG_01304.
  L-Cystathionine <=> L-Homocysteine. L-Cystathionine + H2O <=> L-Homocysteine + Ammonia + Pyruvate (R01286, EC 4.4.1.13). Catalysed by cysteine-S-conjugate beta-lyase: FVEG_07318.
  2-Oxo-5-methylthiopentanoic acid <=> Homomethionine. 2-Oxo-5-methylthiopentanoic acid + L-Amino acid <=> Homomethionine + 2-Oxo acid (R08622, EC 2.6.1.-). Catalysed by branched-chain amino acid aminotransferase: FVEG_00090, FVEG_04061, FVEG_05974, FVEG_10560, FVEG_11096.
  L-Homocysteine <=> L-Methionine. 5-Methyltetrahydropteroyltri-L-glutamate + L-Homocysteine <=> Tetrahydropteroyltri-L-glutamate + L-Methionine (R04405, EC 2.1.1.14). Catalysed by 5-methyltetrahydropteroyltriglutamate--homocysteine methyltransferase: FVEG_11500.
  L-Homocysteine <=> L-Methionine. S-Methyl-L-methionine + L-Homocysteine <=> 2 L-Methionine (R11063, EC 2.1.1.10). Catalysed by homocysteine S-methyltransferase: FVEG_03894.
  D-Glycerate <=> 2-Phospho-D-glycerate. D-Glycerate + ATP <=> 2-Phospho-D-glycerate + ADP (R08572, EC 2.7.1.165). Catalysed by glycerate 2-kinase: FVEG_03437.
  2-Phospho-D-glycerate <=> Phosphoenolpyruvate. 2-Phospho-D-glycerate <=> Phosphoenolpyruvate + H2O (R00658, EC 4.2.1.11). Catalysed by enolase 1/2/3: FVEG_01481.
  2-Phospho-D-glycerate <=> 3-Phospho-D-glycerate (R01518, EC 5.4.2.11, 5.4.2.12). Catalysed by 2,3-bisphosphoglycerate-dependent phosphoglycerate mutase: FVEG_05781; 2,3-bisphosphoglycerate-independent phosphoglycerate mutase: FVEG_04687.
  Ammonia <=> L-Glutamine. L-Glutamine + H2O <=> L-Glutamate + Ammonia (R00256, EC 6.3.5.5). Catalysed by carbamoyl-phosphate synthase large subunit: FVEG_01344; carbamoyl-phosphate synthase small subunit: FVEG_04103; carbamoyl-phosphate synthase / aspartate carbamoyltransferase: FVEG_04203.
  L-Proline <=> (S)-1-Pyrroline-5-carboxylate. L-Proline + NAD+ <=> (S)-1-Pyrroline-5-carboxylate + NADH + H+ (R01248, EC 1.5.1.2). Catalysed by pyrroline-5-carboxylate reductase: FVEG_05327, FVEG_10079, FVEG_10724.
  L-Proline <=> (S)-1-Pyrroline-5-carboxylate. L-Proline + NADP+ <=> (S)-1-Pyrroline-5-carboxylate + NADPH + H+ (R01251, EC 1.5.1.2). Catalysed by pyrroline-5-carboxylate reductase: FVEG_05327, FVEG_10079, FVEG_10724.
  ATP + Glycerol <=> ADP + sn-Glycerol 3-phosphate (R00847, EC 2.7.1.30). Catalysed by glycerol kinase: FVEG_02233, FVEG_08514.
  Links sn-Glycerol 3-phosphate and Glycerol. sn-Glycerol 3-phosphate + H2O <=> Glycerol + Orthophosphate (R00841, EC 3.1.3.21). Catalysed by glycerol-1-phosphatase: FVEG_08076.
  ATP + Glycerone <=> ADP + Glycerone phosphate (R01011, EC 2.7.1.29). Catalysed by triose/dihydroxyacetone kinase / FAD-AMP lyase (cyclizing): FVEG_08163, FVEG_10244.
  ADP <=> ATP. ATP + H2O <=> ADP + Orthophosphate (R00086, EC 3.6.1.5). Catalysed by Golgi apyrase: FVEG_10460.
  Links 1-Acylglycerol and Glycerol. 1-Acylglycerol + H2O <=> Glycerol + Fatty acid (R01351, EC 3.1.1.23). Catalysed by acylglycerol lipase: FVEG_07369.
  Links D-Glyceraldehyde and D-Glycerate. D-Glyceraldehyde + NAD+ + H2O <=> D-Glycerate + NADH + H+ (R01752, EC 1.2.1.3). Catalysed by aldehyde dehydrogenase (NAD+): FVEG_00151, FVEG_00585, FVEG_00853, FVEG_01702, FVEG_04346, FVEG_04396, FVEG_06508, FVEG_07427, FVEG_09411, FVEG_10377, FVEG_11973, FVEG_13243.
  Links Triacylglycerol and 1,2-Diacyl-sn-glycerol. Triacylglycerol + H2O <=> 1,2-Diacyl-sn-glycerol + Fatty acid (R02250, EC 3.1.1.3). Catalysed by triacylglycerol lipase: FVEG_02741; TAG lipase / steryl ester hydrolase / phospholipase A2 / LPA acyltransferase: FVEG_12734; TAG lipase / lysophosphatidylethanolamine acyltransferase: FVEG_00975; lipase ATG15: FVEG_09194.
  1,2-Diacyl-sn-glycerol <=> Phosphatidate. Phosphatidate + H2O <=> 1,2-Diacyl-sn-glycerol + Orthophosphate (R02239, EC 3.1.3.4). Catalysed by phosphatidate phosphatase LPIN: FVEG_00623; diacylglycerol diphosphate phosphatase / phosphatidate phosphatase: FVEG_15439.
  CDP-diacylglycerol <=> Phosphatidylserine. CDP-diacylglycerol + L-Serine <=> CMP + Phosphatidylserine (R01800, EC 2.7.8.8). Catalysed by CDP-diacylglycerol---serine O-phosphatidyltransferase: FVEG_05046.
  Phosphatidylserine <=> Phosphatidylethanolamine. Phosphatidylserine <=> Phosphatidylethanolamine + CO2 (R02055, EC 4.1.1.65). Catalysed by phosphatidylserine decarboxylase: FVEG_02727, FVEG_07390, FVEG_07457, FVEG_07599, FVEG_08396.
  Phosphatidylethanolamine <=> Phosphatidate. Phosphatidylethanolamine + H2O <=> Ethanolamine + Phosphatidate (R02051, EC 3.1.4.4). Catalysed by phospholipase D1/2: FVEG_02633, FVEG_06138, FVEG_07265.
  Phosphatidate <=> CDP-diacylglycerol. CTP + Phosphatidate <=> Diphosphate + CDP-diacylglycerol (R01799, EC 2.7.7.41). Catalysed by phosphatidate cytidylyltransferase: FVEG_10426.
  Phosphatidylcholine <=> Phosphatidate. Phosphatidylcholine + H2O <=> Phosphatidate + Choline (R01310, EC 3.1.4.4). Catalysed by phospholipase D1/2: FVEG_02633, FVEG_06138, FVEG_07265.
  Phosphatidate <=> 1-Acyl-sn-glycerol 3-phosphate. Phosphatidate + CoA <=> 1-Acyl-sn-glycerol 3-phosphate + Acyl-CoA (R02241, EC 2.3.1.51). Catalysed by lysophosphatidate acyltransferase: FVEG_05478; lysophospholipid acyltransferase: FVEG_09159; TAG lipase / steryl ester hydrolase / phospholipase A2 / LPA acyltransferase: FVEG_12734; 1-acylglycerol-3-phosphate O-acyltransferase: FVEG_07514.
  Phosphatidylcholine <=> 1,2-Diacyl-sn-glycerol. Phosphatidylcholine + H2O <=> 1,2-Diacyl-sn-glycerol + Choline phosphate (R01312, EC 3.1.4.3). Catalysed by phospholipase C: FVEG_12302.
  Links 1,2-Diacyl-sn-glycerol and Triacylglycerol. Phospholipid + 1,2-Diacyl-sn-glycerol <=> Lysophospholipid + Triacylglycerol (R05333, EC 2.3.1.158). Catalysed by phospholipid:diacylglycerol acyltransferase: FVEG_05051.
  Links Triacylglycerol and 1,2-Diacyl-sn-glycerol. Triacylglycerol + CoA <=> 1,2-Diacyl-sn-glycerol + Acyl-CoA (R02251, EC 2.3.1.20). Catalysed by diacylglycerol O-acyltransferase 1: FVEG_05426.
  1,2-Diacyl-sn-glycerol <=> Phosphatidate. CTP + 1,2-Diacyl-sn-glycerol <=> CDP + Phosphatidate (R09944, EC 2.7.1.174). Catalysed by diacylglycerol kinase (CTP): FVEG_11577.
  Phosphatidylcholine <=> (9Z,12Z,15Z)-Octadecatrienoic acid. Phosphatidylcholine + H2O <=> 1-Acyl-sn-glycero-3-phosphocholine + (9Z,12Z,15Z)-Octadecatrienoic acid (R07859, EC 3.1.1.4). Catalysed by TAG lipase / steryl ester hydrolase / phospholipase A2 / LPA acyltransferase: FVEG_12734; cytosolic phospholipase A2: FVEG_07273, FVEG_16317.
  Phosphatidylethanolamine <=> 1,2-Diacyl-sn-glycerol. Phosphatidylethanolamine + H2O <=> 1,2-Diacyl-sn-glycerol + Ethanolamine phosphate (R02052, EC 3.1.4.3). Catalysed by phospholipase C: FVEG_12302.
  Phosphatidylethanolamine <=> Phosphatidyl-N-methylethanolamine. S-Adenosyl-L-methionine + Phosphatidylethanolamine <=> S-Adenosyl-L-homocysteine + Phosphatidyl-N-methylethanolamine (R02056, EC 2.1.1.17). Catalysed by phosphatidylethanolamine/phosphatidyl-N-methylethanolamine N-methyltransferase: FVEG_02056; phosphatidylethanolamine N-methyltransferase: FVEG_06044.
  Phosphatidyl-N-methylethanolamine <=> Phosphatidyl-N-dimethylethanolamine. S-Adenosyl-L-methionine + Phosphatidyl-N-methylethanolamine <=> S-Adenosyl-L-homocysteine + Phosphatidyl-N-dimethylethanolamine (R03424, EC 2.1.1.71). Catalysed by phosphatidylethanolamine/phosphatidyl-N-methylethanolamine N-methyltransferase: FVEG_02056.
  Phosphatidyl-N-dimethylethanolamine <=> Phosphatidylcholine. S-Adenosyl-L-methionine + Phosphatidyl-N-dimethylethanolamine <=> S-Adenosyl-L-homocysteine + Phosphatidylcholine (R01320, EC 2.1.1.71). Catalysed by phosphatidylethanolamine/phosphatidyl-N-methylethanolamine N-methyltransferase: FVEG_02056.
  Phosphatidylethanolamine <=> 1,2-Diacyl-sn-glycerol. CDP-ethanolamine + 1,2-Diacyl-sn-glycerol <=> CMP + Phosphatidylethanolamine (R02057, EC 2.7.8.1). Catalysed by ethanolaminephosphotransferase: FVEG_01955, FVEG_03959.
  ADP <=> ATP. ATP + NDP <=> ADP + Nucleoside triphosphate (R00331, EC 2.7.4.6). Catalysed by nucleoside-diphosphate kinase: FVEG_04599.
  L-Ornithine <=> L-Glutamate 5-semialdehyde. L-Ornithine + 2-Oxoglutarate <=> L-Glutamate 5-semialdehyde + L-Glutamate (R00667, EC 2.6.1.13). Catalysed by ornithine--oxo-acid transaminase: FVEG_06515, FVEG_06950.
  L-Glutamate 5-semialdehyde <=> L-Glutamyl 5-phosphate. L-Glutamate 5-semialdehyde + Orthophosphate + NADP+ <=> L-Glutamyl 5-phosphate + NADPH + H+ (R03313, EC 1.2.1.41). Catalysed by glutamate-5-semialdehyde dehydrogenase: FVEG_02844.
  L-Ornithine <=> Putrescine. L-Ornithine <=> Putrescine + CO2 (R00670, EC 4.1.1.17). Catalysed by ornithine decarboxylase: FVEG_04532, FVEG_13530.
  N-Methylputrescine <=> 1-Methylpyrrolinium. N-Methylputrescine + Oxygen + H+ <=> 1-Methylpyrrolinium + Hydrogen peroxide + Ammonia (R04027, EC 1.4.3.21). Catalysed by primary-amine oxidase: FVEG_04368, FVEG_08565, FVEG_09371, FVEG_10879, FVEG_11764, FVEG_11971, FVEG_12223, FVEG_13749, FVEG_15472.
